One subsystem of AGORA2 Eubacterium sp SB2, a genome-scale metabolic model of Eubacterium sp SB2, version 2.01: 3 reactions and 4 genes.

1. 2-Deoxy-5-Keto-D-gluconate kinase, EC 2.7.1.92
   ATP + 2-deoxy-5-keto-D-gluconic acid → ADP + 6-phosphonato-5-dehydro-2-deoxy-D-gluconate(3-) + H+  (cytosol)
   Genes: BN1938_RS15010
   MetaNetX MNXR8291

2. inositol 2 dehydrogenase, EC 1.1.1.18
   myo-inositol + NAD+ → 2-Inosose + H+ + NADH  (cytosol)
   Genes: BN1938_RS07525 or BN1938_RS07525
   MetaNetX MNXR3109

3. Myo-inositol-1-phosphate isomerase, EC 5.5.1.4
   1D-myo-inositol 1-phosphate(2-) ⇌ D-Glucose 6-phosphate  (cytosol)
   Genes: BN1938_RS16515 or BN1938_RS16500
   MetaNetX MNXR69445

Subsystem: Inositol phosphate metabolism